Bacterial secretion system - Brucella suis bv. 1
KEGG pathway bsf03070
Organism: Brucella suis bv. 1 (Prokaryotes > Bacteria > Alphaproteobacteria > Brucella)
Projected from a reference pathway through KEGG orthologs, so not all of it need apply to this organism.
Class: Environmental Information Processing > Membrane transport

[Genes]
* BSS2_I0923: outer membrane efflux family protein [K12340]
* BSS2_I0872: protein-export membrane protein SecD [K12257]
* BSS2_I1287: bifunctional preprotein translocase subunit SecD/SecF [K12257]
* secE (BSS2_I1217): preprotein translocase subunit SecE [K03073]
* secG (BSS2_I1106): secG [K03075]
* secY (BSS2_I1181): preprotein translocase subunit SecY [K03076]
* BSS2_I0871: preprotein translocase subunit Yaj subunit [K03210]
* BSS2_II0971: putative inner membrane protein translocase component YidC [K03217]
* secA (BSS2_I1881): secA [K03070; EC 7.4.2.8]
* ftsY (BSS2_I1870): signal recognition particle receptor FTSY [K03110]
* secB (BSS2_I2006): preprotein translocase subunit SecB [K03071]
* ffh (BSS2_I1767): ffh [K03106; EC 3.6.5.4]
* tatA (BSS2_I0863): tatA [K03116]
* BSS2_I0864: twin-arginine translocation protein [K03117]
* tatC (BSS2_I0865): Sec-independent protein translocase TatC [K03118]
* BSS2_II0068: type IV secretion system protein VirB1 [K03194]
* BSS2_II0067: hypothetical protein [K03197]
* BSS2_II0066: type IV secretion system protein virB3 [K03198]
* BSS2_II0064: type IV secretion system protein VirB5 [K03200]
* BSS2_II0062: VirB7 [K03202]
* BSS2_II0060: type IV secretion system protein VirB9 [K03204]
* BSS2_II0063: type IV secretion system protein VirB6 [K03201]
* BSS2_II0061: VirB8 [K03203]
* BSS2_II0059: hypothetical protein [K03195]
* BSS2_II0065: type IV secretion system protein VirB4 [K03199; EC 7.4.2.8]
* BSS2_II0058: type IV secretion system protein VirB11 [K03196; EC 7.4.2.8]
